Salmonella_SEED_model (hariszaf/Salmonella-infantis-GEM): Amino sugar and nucleotide sugar metabolism
Organism: an organism or community that the file does not name
20 reactions and 20 genes.
The model file names no subsystems; reactions are grouped by the subsystem or pathway that their identifiers have in BiGG, VMH, KEGG or MetaCyc, so a group may be only a fragment of its pathway.

- CDP-glucose => H2O + CDP-4-dehydro-6-deoxy-D-glucose in the cytosol_0. CDPglucose 4,6-hydro-lyase (EC 4.2.1.45), encoded by fig|6666666.963724.peg.4248.
- Neu5Ac <=> Pyruvate + N-Acetyl-D-mannosamine in the cytosol_0. N Acetylneuraminate pyruvate lyase N acetyl D mannosamine forming (EC 2.7.1.59, 4.1.3.3, 4.2.1.66), encoded by fig|6666666.963724.peg.4096 or fig|6666666.963724.peg.4096.
- ATP + N-Acetyl-D-mannosamine <=> ADP + H+ + N-Acetylmannosamine 6-phosphate in the cytosol_0. ATP:N-acyl-D-mannosamine 6-phosphotransferase (EC 2.7.1.60), encoded by fig|6666666.963724.peg.4100.
- N-Acetyl-D-glucosamine 6-phosphate <=> N-Acetylmannosamine 6-phosphate in the cytosol_0. N-Acetyl-D-glucosamine 6-phosphate 2-epimerase (EC 5.1.3.9), encoded by fig|6666666.963724.peg.4099 or fig|6666666.963724.peg.481.
- ATP + L-Arabinose <=> ADP + H+ + beta-L-Arabinose 1-phosphate in the cytosol_0. ATP:L-arabinose 1-phosphotransferase (EC 2.7.1.46), encoded by fig|6666666.963724.peg.17.
- CDPparatose <=> CDPtyvelose in the cytosol_0. CDP-3,6-dideoxy-D-glucose 2-epimerase (EC 5.1.3.10), encoded by fig|6666666.963724.peg.3322.
- N-Acetyl-D-glucosamine 6-phosphate <=> N-Acetyl-D-glucosamine1-phosphate in the cytosol_0. N-Acetyl-D-glucosamine 1-phosphate 1,6-phosphomutase (EC 5.4.2.3), encoded by fig|6666666.963724.peg.3520.
- UTP + N-Acetyl-D-glucosamine1-phosphate <=> PPi + UDP-N-acetylglucosamine in the cytosol_0. UTP:N-acetyl-alpha-D-glucosamine-1-phosphate uridylyltransferase (EC 2.7.7.23), encoded by (fig|6666666.963724.peg.3437 and fig|6666666.963724.peg.3437) or fig|6666666.963724.peg.992.
- H2O + UDP-N-acetylglucosamine => UDP + N-Acetyl-D-mannosamine in the cytosol_0. UDP-N-acetyl-D-glucosamine 2-epimerase (EC 3.2.1.183, 5.1.3.14), encoded by fig|6666666.963724.peg.3322.
- UDP-N-acetylglucosamine <=> UDP-N-acetyl-D-galactosamine in the cytosol_0. UDP-N-acetyl-D-glucosamine 4-epimerase (EC 5.1.3.2, 5.1.3.7), encoded by fig|6666666.963724.peg.4234.
- UDP-N-acetylglucosamine <=> UDP-N-acetyl-D-mannosamine in the cytosol_0. UDP-N-acetyl-D-glucosamine 2-epimerase (EC 5.1.3.14), encoded by fig|6666666.963724.peg.3322.
- H2O + 2 NAD + UDP-N-acetyl-D-mannosamine <=> 2 NADH + 3 H+ + UDP-N-acetyl-D-mannosaminouronate in the cytosol_0. UDP-N-acetyl-D-mannosamine:NAD+ 1-oxidoreductase (EC 1.1.1.-, 1.1.1.336), encoded by fig|6666666.963724.peg.3321.
- UDP-N-acetylglucosamine + Phosphoenolpyruvate <=> Phosphate + UDP-N-acetylglucosamine enolpyruvate in the cytosol_0. Phosphoenolpyruvate UDP N acetyl D glucosamine 1 carboxyvinyl transferase (EC 2.5.1.7), encoded by fig|6666666.963724.peg.3750.
- NADP + UDP-MurNAc <=> NADPH + H+ + UDP-N-acetylglucosamine enolpyruvate in the cytosol_0. UDP-N-acetylmuramate:NADP+ oxidoreductase (EC 1.1.1.158, 1.3.1.98), encoded by fig|6666666.963724.peg.4780.
- H2O + N-Acetyl-D-glucosamine 6-phosphate <=> Acetate + D-Glucosamine phosphate in the cytosol_0. N-Acetyl-D-glucosamine-6-phosphate amidohydrolase (EC 3.5.1.25), encoded by fig|6666666.963724.peg.1353.
- H2O + D-Glucosamine phosphate => NH3 + D-fructose-6-phosphate in the cytosol_0. D glucosamine 6 phosphate aminohydrolase ketol isomerizing (EC 3.5.99.6), encoded by fig|6666666.963724.peg.1352.
- D-Glucosamine1-phosphate <=> D-Glucosamine phosphate in the cytosol_0. D-Glucosamine 1-phosphate 1,6-phosphomutase (EC 5.4.2.10), encoded by fig|6666666.963724.peg.2348.
- UDP-glucose <=> H2O + UDP-4-oxo-6-deoxy-D-glucose in the cytosol_0. UDP glucose 4 6 hydro lyase UDP 4 dehydro 6 deoxy D glucose forming (EC 4.2.1.76), encoded by fig|6666666.963724.peg.2089 or fig|6666666.963724.peg.1634.
- Acetyl-CoA + D-Glucosamine1-phosphate => CoA + H+ + N-Acetyl-D-glucosamine1-phosphate in the cytosol_0. Acetyl-CoA:D-glucosamine-1-phosphate N-acetyltransferase (EC 2.3.1.157), encoded by fig|6666666.963724.peg.3437 and fig|6666666.963724.peg.3437.
- ATP + D-Galacturonate <=> ADP + H+ + D-Galacturonate 1-phosphate in the cytosol_0. ATP:D-galacturonate 1-phosphotransferase (EC 2.7.1.44), encoded by fig|6666666.963724.peg.2234.

Genes: fig|6666666.963724.peg.4248, fig|6666666.963724.peg.4096, fig|6666666.963724.peg.17, fig|6666666.963724.peg.3322, fig|6666666.963724.peg.4234, fig|6666666.963724.peg.3520, fig|6666666.963724.peg.1353, fig|6666666.963724.peg.3321, fig|6666666.963724.peg.4100, fig|6666666.963724.peg.1352, fig|6666666.963724.peg.2089, fig|6666666.963724.peg.1634, fig|6666666.963724.peg.4099, fig|6666666.963724.peg.481, fig|6666666.963724.peg.4780, fig|6666666.963724.peg.3750, fig|6666666.963724.peg.3437, fig|6666666.963724.peg.2234, fig|6666666.963724.peg.2348, fig|6666666.963724.peg.992